A KEGG organism pathway
Organism: Chlamydia trachomatis D-LC (Prokaryotes > Bacteria > Chlamydiota > Chlamydia)
Genes are placed on KEGG's reference pathway by orthology. The organism may not use every step.

[Reaction sequence 1]
(1) beta-D-Glucose 6-phosphate <=> D-Glucono-1,5-lactone 6-phosphate. beta-D-Glucose 6-phosphate + NADP+ <=> D-Glucono-1,5-lactone 6-phosphate + NADPH + H+ (R02736, EC 1.1.1.363, 1.1.1.49). Catalysed by glucose-6-phosphate 1-dehydrogenase: zwf (CTDLC_0185). Alternatively: beta-D-Glucose 6-phosphate + NAD+ <=> D-Glucono-1,5-lactone 6-phosphate + NADH + H+ (R10907, EC 1.1.1.363). Catalysed by glucose-6-phosphate 1-dehydrogenase: zwf.
(2) D-Glucono-1,5-lactone 6-phosphate <=> 6-Phospho-D-gluconate. D-Glucono-1,5-lactone 6-phosphate + H2O <=> 6-Phospho-D-gluconate (R02035, EC 3.1.1.31). Catalysed by 6-phosphogluconolactonase: devB (CTDLC_0186).
(3) 6-Phospho-D-gluconate <=> D-Ribulose 5-phosphate. 6-Phospho-D-gluconate + NADP+ <=> D-Ribulose 5-phosphate + CO2 + NADPH + H+ (R01528, EC 1.1.1.44). Catalysed by 6-phosphogluconate dehydrogenase: gnd (CTDLC_0063). Alternatively: 6-Phospho-D-gluconate + NAD+ <=> D-Ribulose 5-phosphate + CO2 + NADH + H+ (R10221, EC 1.1.1.343). Catalysed by 6-phosphogluconate dehydrogenase: gnd.
(4) D-Ribulose 5-phosphate <=> D-Xylulose 5-phosphate (R01529, EC 5.1.3.1). Catalysed by ribulose-phosphate 3-epimerase: araD (CTDLC_0121).
(5) From the product of step 3: D-Ribulose 5-phosphate <=> D-Ribose 5-phosphate. D-Ribose 5-phosphate <=> D-Ribulose 5-phosphate (R01056, EC 5.3.1.6). Catalysed by ribose 5-phosphate isomerase A: rpiA (CTDLC_0213).
(6) D-Ribose 5-phosphate + D-Xylulose 5-phosphate <=> Sedoheptulose 7-phosphate + D-Glyceraldehyde 3-phosphate. Sedoheptulose 7-phosphate + D-Glyceraldehyde 3-phosphate <=> D-Ribose 5-phosphate + D-Xylulose 5-phosphate (R01641, EC 2.2.1.1). Catalysed by transketolase: tktB (CTDLC_0750).
(7) Sedoheptulose 7-phosphate + D-Glyceraldehyde 3-phosphate <=> D-Erythrose 4-phosphate + D-Fructose 6-phosphate (R08575, EC 2.2.1.2). Catalysed by transaldolase: tal (CTDLC_0313).
(8) D-Erythrose 4-phosphate + D-Xylulose 5-phosphate <=> D-Fructose 6-phosphate + D-Glyceraldehyde 3-phosphate. D-Fructose 6-phosphate + D-Glyceraldehyde 3-phosphate <=> D-Erythrose 4-phosphate + D-Xylulose 5-phosphate (R01067, EC 2.2.1.1). Catalysed by transketolase: tktB.
(9) D-Fructose 6-phosphate <=> alpha-D-Glucose 6-phosphate. alpha-D-Glucose 6-phosphate <=> D-Fructose 6-phosphate (R13199, EC 5.3.1.9). Catalysed by glucose-6-phosphate isomerase: pgi (CTDLC_0378).
(10) alpha-D-Glucose 6-phosphate <=> beta-D-Glucose 6-phosphate (R02739, EC 5.3.1.9). Catalysed by glucose-6-phosphate isomerase: pgi.

[Reaction sequence 2 (genes listed for only part of it)]
(1) CO2 + D-Ribulose 1,5-bisphosphate <=> 3-Phospho-D-glycerate. Reaction R00024. No gene is listed for this step.
(2) 3-Phospho-D-glycerate <=> 3-Phospho-D-glyceroyl phosphate. ATP + 3-Phospho-D-glycerate <=> ADP + 3-Phospho-D-glyceroyl phosphate (R01512, EC 2.7.2.3). Catalysed by phosphoglycerate kinase: pgk (CTDLC_0693).
(3) 3-Phospho-D-glyceroyl phosphate <=> D-Glyceraldehyde 3-phosphate. D-Glyceraldehyde 3-phosphate + Orthophosphate + NAD+ <=> 3-Phospho-D-glyceroyl phosphate + NADH + H+ (R01061, EC 1.2.1.12). Catalysed by glyceraldehyde 3-phosphate dehydrogenase (phosphorylating): gapA (CTDLC_0505).
(4) D-Glyceraldehyde 3-phosphate <=> Glycerone phosphate (R01015, EC 5.3.1.1). Catalysed by triosephosphate isomerase (TIM): tpiA (CTDLC_0328).
(5) D-Glyceraldehyde 3-phosphate + Glycerone phosphate <=> D-Fructose 1,6-bisphosphate. D-Fructose 1,6-bisphosphate <=> Glycerone phosphate + D-Glyceraldehyde 3-phosphate (R01068, EC 4.1.2.13). Catalysed by fructose-bisphosphate aldolase, class I: dhnA (CTDLC_0215).
(6) D-Fructose 1,6-bisphosphate <=> D-Fructose 6-phosphate. Reaction R00762. No gene is listed for this step.
(7) D-Fructose 6-phosphate + D-Glyceraldehyde 3-phosphate <=> D-Erythrose 4-phosphate + D-Xylulose 5-phosphate. Reaction R01067 (tktB), as in step 8 of reaction sequence 1.
(8) D-Erythrose 4-phosphate + Glycerone phosphate <=> Sedoheptulose 1,7-bisphosphate. Sedoheptulose 1,7-bisphosphate <=> Glycerone phosphate + D-Erythrose 4-phosphate (R01829, EC 4.1.2.13). Catalysed by fructose-bisphosphate aldolase, class I: dhnA.
(9) From the product of step 7: D-Erythrose 4-phosphate + D-Fructose 6-phosphate <=> Sedoheptulose 7-phosphate + D-Glyceraldehyde 3-phosphate. Reaction R08575 (tal), as in step 7 of reaction sequence 1.
(10) From the product of step 8: Sedoheptulose 1,7-bisphosphate <=> Sedoheptulose 7-phosphate. Reaction R01845. No gene is listed for this step.
(11) Sedoheptulose 7-phosphate + D-Glyceraldehyde 3-phosphate <=> D-Ribose 5-phosphate + D-Xylulose 5-phosphate. Reaction R01641 (tktB), as in step 6 of reaction sequence 1.
(12) D-Ribose 5-phosphate <=> D-Ribulose 5-phosphate. Reaction R01056 (rpiA), as in step 5 of reaction sequence 1.
(13) From the product of step 11: D-Xylulose 5-phosphate <=> D-Ribulose 5-phosphate. Reaction R01529 (araD), as in step 4 of reaction sequence 1.
(14) D-Ribulose 5-phosphate <=> D-Ribulose 1,5-bisphosphate. Reaction R01523. No gene is listed for this step.

[Further reactions]
Acetyl-CoA <=> Malonyl-CoA. ATP + Acetyl-CoA + HCO3- <=> ADP + Orthophosphate + Malonyl-CoA (R00742, EC 6.4.1.2). Catalysed by acetyl-CoA carboxylase, biotin carboxylase subunit: accC (CTDLC_0124); acetyl-CoA carboxylase carboxyl transferase subunit alpha: accA (CTDLC_0265); acetyl-CoA carboxylase carboxyl transferase subunit beta: accD (CTDLC_0293); acetyl-CoA carboxylase biotin carboxyl carrier protein: accB (CTDLC_0123).
Succinate <=> Fumarate. Quinone + Succinate <=> Hydroquinone + Fumarate (R02164, EC 1.3.5.1). Catalysed by succinate dehydrogenase flavoprotein subunit: sdhA (CTDLC_0592); succinate dehydrogenase iron-sulfur subunit: sdhB (CTDLC_0591); succinate dehydrogenase cytochrome b subunit: sdhC (CTDLC_0593).
Fumarate <=> (S)-Malate. (S)-Malate <=> Fumarate + H2O (R01082, EC 4.2.1.2). Catalysed by fumarate hydratase, class II: fumC (CTDLC_0855).
Oxaloacetate <=> (S)-Malate. (S)-Malate + NAD+ <=> Oxaloacetate + NADH + H+ (R00342, EC 1.1.1.37). Catalysed by malate dehydrogenase: mdhC (CTDLC_0376).
Succinate <=> Succinyl-CoA. ATP + Succinate + CoA <=> ADP + Orthophosphate + Succinyl-CoA (R00405, EC 6.2.1.5). Catalysed by succinyl-CoA synthetase alpha subunit: sucD (CTDLC_0822); succinyl-CoA synthetase beta subunit: sucC (CTDLC_0821).
Glycine <=> L-Serine. 5,10-Methylenetetrahydrofolate + Glycine + H2O <=> Tetrahydrofolate + L-Serine (R00945, EC 2.1.2.1). Catalysed by glycine hydroxymethyltransferase: glyA (CTDLC_0432).
2-Phospho-D-glycerate <=> Phosphoenolpyruvate. 2-Phospho-D-glycerate <=> Phosphoenolpyruvate + H2O (R00658, EC 4.2.1.11). Catalysed by enolase 1/2/3: eno (CTDLC_0587).
10-Formyltetrahydrofolate <=> 5,10-Methenyltetrahydrofolate. 5,10-Methenyltetrahydrofolate + H2O <=> 10-Formyltetrahydrofolate + H+ (R01655, EC 3.5.4.9). Catalysed by methylenetetrahydrofolate dehydrogenase (NADP+) / methenyltetrahydrofolate cyclohydrolase: folD (CTDLC_0078).
5,10-Methenyltetrahydrofolate <=> 5,10-Methylenetetrahydrofolate. 5,10-Methylenetetrahydrofolate + NADP+ <=> 5,10-Methenyltetrahydrofolate + NADPH (R01220, EC 1.5.1.5). Catalysed by methylenetetrahydrofolate dehydrogenase (NADP+) / methenyltetrahydrofolate cyclohydrolase: folD.
(2R)-3-Sulfolactate <=> 3-Sulfopyruvate. (2R)-3-Sulfolactate + NAD+ <=> 3-Sulfopyruvate + NADH + H+ (R07136, EC 1.1.1.37). Catalysed by malate dehydrogenase: mdhC.
L-Aspartate <=> 4-Phospho-L-aspartate. ATP + L-Aspartate <=> ADP + 4-Phospho-L-aspartate (R00480, EC 2.7.2.4). Catalysed by aspartate kinase: lysC (CTDLC_0362).
4-Phospho-L-aspartate <=> L-Aspartate 4-semialdehyde. L-Aspartate 4-semialdehyde + Orthophosphate + NADP+ <=> 4-Phospho-L-aspartate + NADPH + H+ (R02291, EC 1.2.1.11). Catalysed by aspartate-semialdehyde dehydrogenase: asd (CTDLC_0363).
D-Fructose 6-phosphate <=> D-Fructose 1,6-bisphosphate. ATP + D-Fructose 6-phosphate <=> ADP + D-Fructose 1,6-bisphosphate (R00756, EC 2.7.1.11). Catalysed by 6-phosphofructokinase 1: pfkA_1 (CTDLC_0205).
Sulfite <=> Hydrogen sulfide. Hydrogen sulfide + 3 NADP+ + 3 H2O <=> Sulfite + 3 NADPH + 3 H+ (R00858, EC 1.8.1.2). Catalysed by sulfite reductase (NADPH) flavoprotein alpha-component: cysJ (CTDLC_0435).
Pyruvate <=> Phosphoenolpyruvate. ATP + Pyruvate <=> ADP + Phosphoenolpyruvate (R00200, EC 2.7.1.40). Catalysed by pyruvate kinase: pykF (CTDLC_0332).
Pyruvate <=> Acetyl-CoA. Pyruvate + CoA + NAD+ <=> Acetyl-CoA + CO2 + NADH + H+ (R00209, EC 1.2.1.104). Catalysed by pyruvate dehydrogenase E1 component subunit alpha: pdhA (CTDLC_0245); pyruvate dehydrogenase E1 component subunit beta: pdhB (CTDLC_0246); dihydrolipoyl dehydrogenase: lpdA (CTDLC_0557); pyruvate dehydrogenase E2 component (dihydrolipoyllysine-residue acetyltransferase): pdhC (CTDLC_0247).
Oxaloacetate <=> Phosphoenolpyruvate. GTP + Oxaloacetate <=> GDP + Phosphoenolpyruvate + CO2 (R00431, EC 4.1.1.32). Catalysed by phosphoenolpyruvate carboxykinase (GTP): pckA (CTDLC_0710).
Oxaloacetate <=> Phosphoenolpyruvate. ITP + Oxaloacetate <=> IDP + Phosphoenolpyruvate + CO2 (R00726, EC 4.1.1.32). Catalysed by phosphoenolpyruvate carboxykinase (GTP): pckA.
2-Oxoglutarate <=> Succinyl-CoA. 2-Oxoglutarate + CoA + NAD+ <=> Succinyl-CoA + CO2 + NADH + H+ (R08549, EC 1.2.1.105). Catalysed by 2-oxoglutarate dehydrogenase E1 component: sucA (CTDLC_0054); dihydrolipoyl dehydrogenase: lpdA; 2-oxoglutarate dehydrogenase E2 component (dihydrolipoamide succinyltransferase): sucB_1 (CTDLC_0055), sucB_2 (CTDLC_0400).
L-Glutamate <=> L-Glutamyl-tRNA(Glu). tRNA(Glu) + L-Glutamate + ATP <=> L-Glutamyl-tRNA(Glu) + Diphosphate + AMP (R05578, EC 6.1.1.17). Catalysed by glutamyl-tRNA synthetase: gltX (CTDLC_0445).
L-Glutamyl-tRNA(Glu) <=> (S)-4-Amino-5-oxopentanoate. L-Glutamyl-tRNA(Glu) + NADPH + H+ <=> (S)-4-Amino-5-oxopentanoate + tRNA(Glu) + NADP+ (R04109, EC 1.2.1.70). Catalysed by glutamyl-tRNA reductase: hemA (CTDLC_0662).
(S)-4-Amino-5-oxopentanoate <=> 5-Aminolevulinate. 5-Aminolevulinate <=> (S)-4-Amino-5-oxopentanoate (R02272, EC 5.4.3.8). Catalysed by glutamate-1-semialdehyde 2,1-aminomutase: hemL (CTDLC_0210).
5-Aminolevulinate <=> Porphobilinogen. 2 5-Aminolevulinate <=> Porphobilinogen + 2 H2O (R00036, EC 4.2.1.24). Catalysed by porphobilinogen synthase: hemB (CTDLC_0633).
Porphobilinogen <=> Hydroxymethylbilane. 4 Porphobilinogen + H2O <=> Hydroxymethylbilane + 4 Ammonia (R00084, EC 2.5.1.61). Catalysed by hydroxymethylbilane synthase: hemC (CTDLC_0299).
Hydroxymethylbilane <=> Uroporphyrinogen III. Hydroxymethylbilane <=> Uroporphyrinogen III + H2O (R03165, EC 4.2.1.75). Catalysed by uroporphyrinogen-III synthase: hemD (CTDLC_0433).
D-Fructose 6-phosphate <=> D-Fructose 1,6-bisphosphate. Diphosphate + D-Fructose 6-phosphate <=> Orthophosphate + D-Fructose 1,6-bisphosphate (R00764, EC 2.7.1.90). Catalysed by diphosphate-dependent phosphofructokinase: pfkA_2 (CTDLC_0207).
L-Serine <=> 5,10-Methylenetetrahydromethanopterin. L-Serine + 5,6,7,8-Tetrahydromethanopterin <=> 5,10-Methylenetetrahydromethanopterin + Glycine + H2O (R09099, EC 2.1.2.1). Catalysed by glycine hydroxymethyltransferase: glyA.
2-Phospho-D-glycerate <=> 3-Phospho-D-glycerate (R01518, EC 5.4.2.11). Catalysed by 2,3-bisphosphoglycerate-dependent phosphoglycerate mutase: pgm (CTDLC_0722).
alpha-D-Glucose 6-phosphate <=> beta-D-Fructose 6-phosphate (R02740, EC 5.3.1.9). Catalysed by glucose-6-phosphate isomerase: pgi.
4-Hydroxybenzoate <=> Phenol. 4-Hydroxybenzoate <=> Phenol + CO2 (R01238, EC 4.1.1.61). Catalysed by flavin prenyltransferase: ubiX (CTDLC_0220); 4-hydroxybenzoate decarboxylase subunit C: yigC (CTDLC_0085).
L-Aspartate 4-semialdehyde <=> (2S,4S)-4-Hydroxy-2,3,4,5-tetrahydrodipicolinate. L-Aspartate 4-semialdehyde + Pyruvate <=> (2S,4S)-4-Hydroxy-2,3,4,5-tetrahydrodipicolinate + H2O (R10147, EC 4.3.3.7). Catalysed by 4-hydroxy-tetrahydrodipicolinate synthase: dapA (CTDLC_0361).
3'-Phosphoadenylyl sulfate <=> Adenylyl sulfate. 3'-Phosphoadenylyl sulfate + H2O <=> Adenylyl sulfate + Orthophosphate (R00508, EC 3.1.3.7). Catalysed by 3'(2'), 5'-bisphosphate nucleotidase: cysQ (CTDLC_0774).
D-Fructose 1-phosphate <=> Glycerone phosphate. D-Fructose 1-phosphate <=> Glycerone phosphate + D-Glyceraldehyde (R02568, EC 4.1.2.13). Catalysed by fructose-bisphosphate aldolase, class I: dhnA.
LL-2,6-Diaminoheptanedioate <=> meso-2,6-Diaminoheptanedioate (R02735, EC 5.1.1.7). Catalysed by diaminopimelate epimerase: dapF (CTDLC_0430).
2,3,4,5-Tetrahydrodipicolinate <=> (2S,4S)-4-Hydroxy-2,3,4,5-tetrahydrodipicolinate. 2,3,4,5-Tetrahydrodipicolinate + NAD+ + H2O <=> (2S,4S)-4-Hydroxy-2,3,4,5-tetrahydrodipicolinate + NADH + H+ (R04198, EC 1.17.1.8). Catalysed by 4-hydroxy-tetrahydrodipicolinate reductase: dapB (CTDLC_0364).
2,3,4,5-Tetrahydrodipicolinate <=> (2S,4S)-4-Hydroxy-2,3,4,5-tetrahydrodipicolinate. 2,3,4,5-Tetrahydrodipicolinate + NADP+ + H2O <=> (2S,4S)-4-Hydroxy-2,3,4,5-tetrahydrodipicolinate + NADPH + H+ (R04199, EC 1.17.1.8). Catalysed by 4-hydroxy-tetrahydrodipicolinate reductase: dapB.

The pathway described above: Microbial metabolism in diverse environments - Chlamydia trachomatis D-LC
KEGG pathway ctf01120
Class: Pathway map

[Modules complete in this genome]
Pentose phosphate pathway (Pentose phosphate cycle) (M00004)
Pentose phosphate pathway, oxidative phase, glucose-6P => ribulose-5P (M00006)
Pentose phosphate pathway, non-oxidative phase, fructose-6P => ribose-5P (M00007)
